One subsystem of Model Exported from COBRA Toolbox (hongzhonglu/yeast_GEM_multi_omics_analysis), a genome-scale metabolic model of Saccharomyces cerevisiae S288C: 29 reactions and 17 genes.

reaction | equation | compartment | EC | gene rule | PMID
adenosylmethionine decarboxylase | H+ + S-adenosyl-L-methionine → carbon dioxide + S-adenosylmethioninamine | cytoplasm | - | SPE2 [YOL052C] | -
spermidine synthase | putrescine + S-adenosylmethioninamine → 5'-S-methyl-5'-thioadenosine + H+ + spermidine | cytoplasm | - | SPE3 [YPR069C] | -
deoxyhypusine synthase, cytosolic/mitochondrial | H2O + spermidine + ubiquinone-6 → 4-aminobutanal + trimethylenediamine + ubiquinol-6 | cytoplasm | - | DYS1 [YHR068W] | -
4-Aminobutyraldehyde:NAD+ oxidoreductase | 4-aminobutanal + H2O + NADP(+) ⇌ gamma-aminobutyrate + 2 H+ + NADPH | cytoplasm | - | HFD1 [YMR110C] | -
4-aminobutanal:NAD+ 1-oxidoreductase; 4-aminobutyraldehyde:NAD+ oxidoreductase | 4-aminobutanal + H2O + NAD → gamma-aminobutyrate + 2 H+ + NADH | cytoplasm | - | HFD1 [YMR110C] | -
spermine synthase | S-adenosylmethioninamine + spermidine → 5'-S-methyl-5'-thioadenosine + H+ + spermine | cytoplasm | - | SPE4 [YLR146C] | -
poylamine oxidase | H2O + oxygen + spermine → 3-aminopropanal + hydrogen peroxide + spermidine | cytoplasm | - | FMS1 [YMR020W] | -
spermidine acetyltransferase | acetyl-CoA + spermidine → coenzyme A + H+ + N(1)-acetylspermidine | cytoplasm | - | - | -
polyamine oxidase | H2O + N(1)-acetylspermidine + oxygen → 3-aminopropanal + hydrogen peroxide + N-acetylputrescine | cytoplasm | - | FMS1 [YMR020W] | -
diamine transaminase | acetyl-CoA + spermine → coenzyme A + H+ + N(1)-acetylspermine | cytoplasm | - | PAA1 [YDR071C] | -
poylamine oxidase | H2O + N(1)-acetylspermine + oxygen → 3-aminopropanal + hydrogen peroxide + N(1)-acetylspermidine | cytoplasm | - | FMS1 [YMR020W] | -
amidase | 4-guanidinobutanamide + H2O → 4-guanidinobutanoic acid + ammonium | cytoplasm | - | AMD2 [YDR242W] or HER2 [YMR293C] | -
Aminobutyraldehyde dehydrogenase | 4-aminobutanal + H2O + NAD → gamma-aminobutyrate + 2 H+ + NADH | cytoplasm | - | ALD4 [YOR374W] | -
L-1-pyrroline-3-hydroxy-5-carboxylate dehydrogenase | 1-pyrroline-3-hydroxy-5-carboxylic acid + 2 H2O + NAD ⇌ erythro-4-hydroxy-L-glutamic acid + H+ + NADH | cytoplasm | - | PUT2 [YHR037W] | -
L-4-hydroxyglutamate semialdehyde dehydrogenase | H2O + L-4-hydroxyglutamic semialdehyde + NAD ⇌ erythro-4-hydroxy-L-glutamic acid + 2 H+ + NADH | cytoplasm | - | PUT2 [YHR037W] | -
L-erythro-4-hydroxyglutamate:2-oxoglutarate aminotransferase | 2-oxoglutarate + erythro-4-hydroxy-L-glutamic acid → 4-hydroxy-2-oxoglutarate + L-glutamate | cytoplasm | - | AAT2 [YLR027C] | -
glutamate 5-kinase | ATP + L-glutamate → ADP + L-gamma-glutamyl phosphate | cytoplasm | - | PRO1 [YDR300C] | -
glutamate-5-semialdehyde dehydrogenase | H+ + L-gamma-glutamyl phosphate + NADPH → L-glutamic 5-semialdehyde + NADP(+) + phosphate | cytoplasm | - | PRO2 [YOR323C] | -
L-glutamate 5-semialdehyde dehydratase | L-glutamic 5-semialdehyde ⇌ 1-pyrroline-5-carboxylate + H+ + H2O | cytoplasm | - | - | -
pyrroline-5-carboxylate reductase | 1-pyrroline-5-carboxylate + 2 H+ + NADPH → L-proline + NADP(+) | cytoplasm | - | PRO3 [YER023W] | -
L-erythro-4-hydroxyglutamate:2-oxoglutarate aminotransferase | 2-oxoglutarate + erythro-4-hydroxy-L-glutamic acid → 4-hydroxy-2-oxoglutarate + L-glutamate | cytoplasm | - | AAT2 [YLR027C] | -
ornithine decarboxylase | H+ + ornithine → carbon dioxide + putrescine | cytoplasm | - | SPE1 [YKL184W] | -
ornithine transaminase | 2-oxoglutarate + ornithine → L-glutamate + L-glutamic 5-semialdehyde | cytoplasm | - | CAR2 [YLR438W] | -
L-1-pyrroline-3-hydroxy-5-carboxylate spontaneous conversion to L-4-hydroxyglutamate semialdehyde | 1-pyrroline-3-hydroxy-5-carboxylic acid + H+ + H2O → L-4-hydroxyglutamic semialdehyde | cytoplasm | - | - | -
N4-Acetylaminobutanal:NAD+ oxidoreductase | H2O + NAD + N4-Acetylaminobutanal ⇌ 2 H+ + NADH + 4-Acetamidobutanoate | cytoplasm | - | HFD1 [YMR110C] | -
R07420 | N-phosphocreatine → phosphate + creatinine | cytoplasm | - | - | -
ATP:L-arginine Nomega-phosphotransferase | ADP + H+ + N(omega)-phospho-L-arginine ⇌ ATP + L-arginine | cytoplasm | - | - | -
L-hydroxyproline reductase (NADP) | 1-pyrroline-3-hydroxy-5-carboxylic acid + 2 H+ + NADPH → NADP(+) + trans-4-hydroxy-L-proline | cytoplasm | - | PRO3 [YER023W] | -
trans-4-hydroxy-L-proline dehydrogenase | NAD + trans-4-hydroxy-L-proline ⇌ 1-pyrroline-3-hydroxy-5-carboxylic acid + 2 H+ + NADH | cytoplasm | - | PRO3 [YER023W] | -

Subsystem: Arginine and proline metabolism